Fatty acid oxidation in Bacillus subtilis subsp. subtilis str. 168
Subsystem of Mergem of Model Exported from COBRA Toolbox translated to bigg (mergem v1.1.0) (felipeg210303/Bacillus_GEMs_Paper), a genome-scale metabolic model of Bacillus subtilis subsp. subtilis str. 168. It holds 3 reactions and 5 genes.
The model file names no subsystems; reactions are grouped by the subsystem or pathway that their identifiers have in BiGG, VMH, KEGG or MetaCyc, so a group may be only a fragment of its pathway.

1. Enoyl-CoA hydratase (EC 4.2.1.17);enoyl-CoA hydratase(BSU17160);enoyl-CoA hydratase(BSU09880) (R_r0721)
   (S)-3-Hydroxytetradecanoyl-CoA <-> H2O|Water|HO-|OH-|h2o + trans-Tetradec-2-enoyl-CoA|(2E)-Tetradecenoyl-CoA|trans-Tetradec-2-enoyl-CoA phosphate, n=30)|trans-tetradec-2-enoyl-coa  (unknown or cytosol or extracellular)
   Genes: fadB [BSU28540] or pksH [BSU17160] or yhaR [BSU09880] or pksI [BSU17170]

2. Enoyl-CoA hydratase (EC 4.2.1.17);enoyl-CoA hydratase(BSU17160);enoyl-CoA hydratase(BSU09880) (R_HMR_3099)
   (S)-Hydroxyhexanoyl-CoA|(S)-3-Hydroxyhexanoyl-CoA <-> H2O|Water|HO-|OH-|h2o + trans-Hex-2-enoyl-CoA|(2E)-Hexenoyl-CoA|trans-hex-2-enoyl-coa  (unknown or cytosol or extracellular)
   Genes: fadB [BSU28540] or pksH [BSU17160] or yhaR [BSU09880] or pksI [BSU17170]

3. 3-hydroxyacyl-CoA dehydrogenase (EC 1.1.1.35)|Enoyl-CoA hydratase [isoleucine degradation] (EC 4.2.1.17) (R_HMR_3096)
   (S)-Hydroxyoctanoyl-CoA|(S)-3-Hydroxyoctanoyl-CoA + NAD+|NAD|Nicotinamide adenine dinucleotide|DPN|Diphosphopyridine nucleotide|Nadide|Nicotinamideadeninedinucleotide|nad <-> 3-Oxooctanoyl-CoA|3-oxooctanoyl-coa + H+|h+ + NADH|DPNH|Nicotinamide adenine dinucleotide - reduced|Nicotinamideadeninedinucleotide-reduced|nadh  (unknown or cytosol or extracellular)
   Genes: fadN [BSU32840]

Genes: fadB, pksH, yhaR, pksI, fadN